Model Exported from COBRA Toolbox (hongzhonglu/yeast_GEM_multi_omics_analysis): Galactose metabolism
Organism: Saccharomyces cerevisiae S288C
7 reactions and 4 genes.

1. UTP-glucose-1-phosphate uridylyltransferase
   D-glucose 1-phosphate + H+ + UTP <=> diphosphate + UDP-D-glucose  (cytoplasm)
   Genes: YHL012W or UGP1 [YKL035W]
   Note: MetaNetX ID curated (PR #220)

2. UDPglucose 4-epimerase
   UDP-D-glucose <=> UDP-D-galactose  (cytoplasm)
   Genes: GAL10 [YBR019C]
   Note: MetaNetX ID curated (PR #220) | KEGG ID curated (PR #220)

3. ATP:D-tagatose 6-phosphotransferase
   ATP + D-tagatose => ADP + H+ + D-tagatofuranose 6-phosphate  (cytoplasm)

4. D-tagatose 6-phosphate 4-epimerase
   D-tagatofuranose 6-phosphate <=> D-fructose 6-phosphate  (cytoplasm)
   Note: added after the Biolog update (PR #149); D-tagatose_C Source

5. a-galactosidase (stachyose)
   H2O + stachyose => D-galactose + raffinose  (cytoplasm)
   Note: metabolites observed in metabolomics data (PR #156)

6. galactokinase
   ATP + D-galactose => ADP + alpha-D-galactose 1-phosphate + H+  (cytoplasm)
   Genes: GAL1 [YBR020W]

7. stachyose synthase
   sucrose + stachyose => 2 raffinose  (cytoplasm)
   Note: metabolites observed in metabolomics data (PR #156)